Cysteine Metabolism in an organism or community that the file does not name
Subsystem of M13_S155.asm1 (Gibbons-Lab/2023_cdiff_venturelli), a genome-scale metabolic model of an organism or community that the file does not name. It holds 8 reactions and 13 genes.
The model file names no subsystems; reactions are grouped by the subsystem or pathway that their identifiers have in BiGG, VMH, KEGG or MetaCyc, so a group may be only a fragment of its pathway.

- Cys Gly + H2O => L-Cysteine + Glycine in the cytosol. Alanyl aminopeptidase (cys-gly) (EC 3.4.11.1, 3.4.11.2, 3.4.11.23, 3.4.13.-, 3.4.13.18), encoded by M13_S155_k141_134_69 or M13_S155_k141_144_14 or M13_S155_k141_50_166 or (M13_S155_k141_119_21 and M13_S155_k141_140_25).
- L-Cysteine + H2O => Hydrogen sulfide + Ammonium + Pyruvate in the cytosol. Cysteine Desulfhydrase (EC 4.4.1.1, 4.4.1.28, 4.4.1.8), encoded by M13_S155_k141_134_70 or M13_S155_k141_43_89 or M13_S155_k141_84_143 or M13_S155_k141_85_15.
- O-Acetyl-L-serine + Hydrogen sulfide => Acetate + L-Cysteine + H+ in the cytosol. Cysteine synthase (EC 2.5.1.47, 2.5.1.65), encoded by M13_S155_k141_119_24 or M13_S155_k141_7_175.
- O-Acetyl-L-serine + Hydrogen sulfide => Acetate + L-Cysteine + H+ in the cytosol. Cysteine synthase (EC 2.5.1.47, 2.5.1.65), encoded by M13_S155_k141_7_175.
- H2O + Adenosine 3',5'-bisphosphate => AMP + Phosphate in the cytosol. 3',5'-bisphosphate nucleotidase (EC 3.1.3.7, 3.1.3.97), no gene assigned.
- Acetyl-CoA + L-Serine <=> O-Acetyl-L-serine + CoA in the cytosol. Serine O-acetyltransferase (EC 2.3.1.30), encoded by M13_S155_k141_119_23.
- O-Acetyl-L-serine + Reduced thioredoxin + Thiosulfate => Acetate + L-Cysteine + H+ + Sulfite + Oxidized thioredoxin in the cytosol. Cysteine synthase  Thiosulfate (EC 2.5.1.47, 2.5.1.49, 4.2.99.8), encoded by M13_S155_k141_7_175.
- 5 H+ + 3 NADPH + Sulfite => 3 H2O + Hydrogen sulfide + 3 NADP+ in the cytosol. Sulfite reductase (NADPH2) (EC 1.8.1.2), encoded by M13_S155_k141_7_28.